Path2Models BMID000000142570: Glycerophospholipid metabolism
Organism: Pseudomonas putida (strain DOT-T1E)
18 reactions and 19 genes.
The model assigns no subsystems; reactions are grouped by the KEGG pathway of their KEGG reaction, so a group may be only a fragment of its pathway. Arrows are two-way because the pipeline did not curate directions.

1. CDP-diacylglycerol:L-serine 3-phosphatidyltransferase (MNXR58187_i), EC 2.7.8.8
   H(+) + CMP + 3-sn-phosphatidyl-L-serine <=> a CDP-diacylglycerol + L-serine  (intracellular)
   Genes: T1E_1757 or T1E_2133

2. CTP:phosphatidate cytidyltransferase (MNXR5890_i), EC 2.7.7.41
   H(+) + diphosphate(3-) + a CDP-diacylglycerol <=> H(+) + a 1,2-diacylglycerol-3-phosphate + CTP(3-)  (intracellular)
   Genes: T1E_2570

3. acyl-CoA:1-acyl-sn-glycerol-3-phosphate 2-O-acyltransferase (MNXR7806_i), EC 2.3.1.51
   a 1,2-diacylglycerol-3-phosphate + CoA <=> 1-acyl-sn-glycerol 3-phosphate + acyl-CoA  (intracellular)
   Genes: T1E_0884 or T1E_0943 or T1E_4941

4. acyl-CoA:sn-glycerol-3-phosphate 1-O-acyltransferase (MNXR6027_i), EC 2.3.1.15
   CoA + 1-acyl-sn-glycerol 3-phosphate <=> acyl-CoA + sn-glycerol 3-phosphate(2-)  (intracellular)
   Genes: T1E_1291 or T1E_2162 or T1E_4781

5. sn-Glycero-3-phosphoethanolamine glycerophosphohydrolase (MNXR2803_i), EC 3.1.4.2, 3.1.4.46
   H2O + sn-glycero-3-phosphoethanolamine zwitterion <=> H(+) + ethanolamine + sn-glycerol 3-phosphate(2-)  (intracellular)
   Genes: T1E_1227

6. ethanolamine ammonia-lyase (acetaldehyde-forming) (MNXR1921_i), EC 4.3.1.7
   NH4(+) + acetaldehyde <=> ethanolamine  (intracellular)
   Genes: T1E_4519 or T1E_4520

7. L-1-phosphatidylethanolamine:L-serine phosphatidyltransferase (MNXR57369_i), EC 2.7.8.29
   ethanolamine + 3-sn-phosphatidyl-L-serine <=> sn-glycero-3-phosphoethanolamine zwitterion + L-serine  (intracellular)
   Genes: T1E_0612

8. Phsophatidyl-L-serine carboxy-lyase (MNXR56304_i), EC 4.1.1.65
   H(+) + 3-sn-phosphatidyl-L-serine <=> CO(2) + sn-glycero-3-phosphoethanolamine zwitterion  (intracellular)
   Genes: T1E_0612

9. sn-Glycerol-3-phosphate:NAD+ 2-oxidoreductase (MNXR2438_i), EC 1.1.1.261, 1.1.1.8, 1.1.1.94
   H(+) + NADH(2-) + glycerone phosphate <=> sn-glycerol 3-phosphate(2-) + NAD(+)  (intracellular)
   Genes: T1E_2378

10. sn-Glycerol-3-phosphate:NADP+ 2-oxidoreductase (MNXR2439_i), EC 1.1.1.261, 1.1.1.94
   H(+) + NADPH + glycerone phosphate <=> NADP(+) + sn-glycerol 3-phosphate(2-)  (intracellular)
   Genes: T1E_2378

11. Phosphatidylglycerophosphate phosphohydrolase (MNXR56093_i), EC 3.1.3.27
   H2O + 3-(3-sn-phosphatidyl)-sn-glycerol 1-phosphate <=> sn-glycerol 3-phosphate(2-) + phosphate  (intracellular)
   Genes: T1E_3523

12. sn-Glycero-3-phosphocholine glycerophosphohydrolase (MNXR2802_i), EC 3.1.4.2, 3.1.4.46
   H2O + L-alpha-glycerophosphocholine <=> H(+) + sn-glycerol 3-phosphate(2-) + choline  (intracellular)
   Genes: T1E_1227

13. CDP-diacylglycerol:sn-glycerol-3-phosphate 3-phosphatidyltransferase (MNXR1099_i), EC 2.7.8.5
   H(+) + CMP + 3-(3-sn-phosphatidyl)-sn-glycerol 1-phosphate <=> a CDP-diacylglycerol + sn-glycerol 3-phosphate(2-)  (intracellular)
   Genes: T1E_0039

14. CDP-diacylglycerol:phosphatidylglycerol 3-phosphatidyltransferase (MNXR59314_i), EC 2.7.8.-, 2.7.8.5
   H(+) + CMP + a cardiolipin <=> a CDP-diacylglycerol + sn-glycerol 3-phosphate(2-)  (intracellular)
   Genes: T1E_3948 or T1E_5611

15. R07390 (MNXR56282_i), EC 2.7.8.-
   alditol + a cardiolipin <=> 2 sn-glycerol 3-phosphate(2-)  (intracellular)
   Genes: T1E_3948 or T1E_5611

16. ATP:1,2-diacylglycerol 3-phosphotransferase (MNXR1417_i), EC 2.7.1.107
   H(+) + a 1,2-diacylglycerol-3-phosphate + ADP <=> ATP + 1,2-diacyl-sn-glycerol  (intracellular)
   Genes: T1E_4987

17. 1,2-diacyl-sn-glycerol 3-phosphate phosphohydrolase (MNXR4097_i), EC 3.1.3.4, 3.1.3.81
   1,2-diacyl-sn-glycerol + phosphate <=> a 1,2-diacylglycerol-3-phosphate + H2O  (intracellular)
   Genes: T1E_4987

18. CTP:1,2-diacyl-sn-glycerol 3-phosphotransferase (MNXR61271_i), EC 2.7.1.174
   H(+) + a 1,2-diacylglycerol-3-phosphate + CDP <=> 1,2-diacyl-sn-glycerol + CTP(3-)  (intracellular)
   Genes: T1E_4987

Genes: T1E_1757, T1E_2133, T1E_0884, T1E_0943, T1E_4941, T1E_1291, T1E_2162, T1E_4781, T1E_4987, T1E_1227, T1E_2378, T1E_4519, T1E_4520, T1E_3523, T1E_2570, T1E_0612, T1E_0039, T1E_3948, T1E_5611